ppGpp biosynthesis in an organism or community that the file does not name
Subsystem of GCF_000203855.3_ASM20385v3_genomic (zimmmermann-kogadeeva-group/GEMsembler), a genome-scale metabolic model of an organism or community that the file does not name. It holds 15 reactions and 2 genes.

1. ATP:2'-deoxy-5-hydroxymethylcytidine-5'-diphosphate phosphotransferase (rxn00107_c0), EC 2.7.4.6
   ATP + 2'-Deoxy-5-hydroxymethylcytidine-5'-diphosphate <=> ADP + 2'-Deoxy-5-hydroxymethylcytidine-5'-triphosphate  (cytosol)

2. ATP:UDP phosphotransferase (rxn00117_c0), EC 2.7.4.6
   ATP + UDP <=> ADP + UTP  (cytosol)

3. ATP:GDP phosphotransferase (rxn00237_c0), EC 2.7.4.6
   ATP + GDP <=> ADP + GTP  (cytosol)

4. ATP:nucleoside-diphosphate phosphotransferase (rxn00238_c0), EC 2.7.4.6
   ATP + NDP <=> ADP + NTP  (cytosol)

5. ATP:GTP 3'-diphosphotransferase (rxn00303_c0), EC 2.7.6.5
   ATP + GTP => 2 H+ + AMP + Guanosine 5'-triphosphate,3'-diphosphate  (cytosol)
   Genes: NC_004567.2_1800587_1798407 or NC_004567.2_2006095_2005493

6. ATP:CDP phosphotransferase (rxn00409_c0), EC 2.7.4.6
   ATP + CDP <=> ADP + CTP  (cytosol)

7. ATP:IDP phosphotransferase (rxn00515_c0), EC 2.7.4.6
   ATP + IDP <=> ADP + ITP  (cytosol)

8. ATP:dADP phosphotransferase (rxn00839_c0), EC 2.7.4.6
   ATP + dADP <=> ADP + dATP  (cytosol)

9. ATP:dGDP phosphotransferase (rxn01353_c0), EC 2.7.4.6
   ATP + dGDP <=> ADP + dGTP  (cytosol)

10. ATP:dTDP phosphotransferase (rxn01512_c0), EC 2.7.4.6
   ATP + dTDP <=> ADP + TTP  (cytosol)

11. ATP:dCDP phosphotransferase (rxn01673_c0), EC 2.7.4.6
   ATP + dCDP <=> ADP + dCTP  (cytosol)

12. ATP:dUDP phosphotransferase (rxn01678_c0), EC 2.7.4.6
   ATP + dUDP <=> ADP + dUTP  (cytosol)

13. ATP:dIDP phosphotransferase (rxn02517_c0), EC 2.7.4.6
   ATP + dIDP <=> ADP + dITP  (cytosol)

14. GDP diphosphokinase (rxn08598_c0), EC 2.7.6.5
   ATP + GDP => 2 H+ + AMP + Guanosine 3',5'-bis(diphosphate)  (cytosol)
   Genes: NC_004567.2_1800587_1798407 or NC_004567.2_2006095_2005493

15. guanosine-3',5'-bis(diphosphate) 3'-diphosphohydrolase (rxn00242_c0), EC 3.1.7.2
   H2O + Guanosine 3',5'-bis(diphosphate) => PPi + GDP  (cytosol)
   Genes: NC_004567.2_1800587_1798407